# Cardiolipin Biosynthesis CL(a-13:0/15:0/a-15:0/a-25:0) (SMP0311276)

Organism: Mus musculus
Category: Metabolite Pathway / Metabolic

## Description
Cardiolipin (CL) is an important component of the inner mitochondrial membrane where it constitutes about 20% of the total lipid composition. It is essential for the optimal function of numerous enzymes that are involved in mitochondrial energy metabolism (Wikipedia). Cardiolipin biosynthesis occurs mainly in the mitochondria, but there also exists an alternative synthesis route for CDP-diacylglycerol that takes place in the endoplasmic reticulum. This second route may supplement this pathway. All membrane-localized enzymes are coloured dark green in the image. First, dihydroxyacetone phosphate (or glycerone phosphate) from glycolysis is used by the cytosolic enzyme glycerol-3-phosphate dehydrogenase [NAD(+)] to synthesize sn-glycerol 3-phosphate. Second, the mitochondrial outer membrane enzyme glycerol-3-phosphate acyltransferase esterifies an acyl-group to the sn-1 position of sn-glycerol 3-phosphate to form 1-acyl-sn-glycerol 3-phosphate (lysophosphatidic acid or LPA). Third, the enzyme 1-acyl-sn-glycerol-3-phosphate acyltransferase converts LPA into phosphatidic acid (PA or 1,2-diacyl-sn-glycerol 3-phosphate) by esterifying an acyl-group to the sn-2 position of the glycerol backbone. PA is then transferred to the inner mitochondrial membrane to continue cardiolipin synthesis. Fourth, magnesium-dependent phosphatidate cytidylyltransferase catalyzes the conversion of PA into CDP-diacylglycerol. Fifth, CDP-diacylglycerol--glycerol-3-phosphate 3-phosphatidyltransferase synthesizes phosphatidylglycerophosphate (PGP). Sixth, phosphatidylglycerophosphatase and protein-tyrosine phosphatase dephosphorylates PGP to form phosphatidylglycerol (PG). Last, cardiolipin synthase catalyzes the synthesis of cardiolipin by transferring a phosphatidyl group from a second CDP-diacylglycerol to PG. It requires a divalent metal cation cofactor.

## References
PMID 3027100, PMID 3755721, PMID 3015943, PMID 1721057, PMID 16682971, PMID 16141072